One subsystem of EMBL GEMs Staphylococcus succinus 14BME20, a genome-scale metabolic model of Staphylococcus succinus 14BME20: 34 reactions and 2 genes.
The model file names no subsystems; reactions are grouped by the subsystem or pathway that their identifiers have in BiGG, VMH, KEGG or MetaCyc, so a group may be only a fragment of its pathway.

reaction | equation | compartment | EC | gene rule | PMID
23cUMP transport via diffusion (extracellular to periplasm) | 2',3'-Cyclic UMP [extracellular space] <=> 2',3'-Cyclic UMP [periplasm] | several | - | - | -
LalaDgluMdap (tripeptide) transport via diffusion (extracellular to periplasm) | L-alanine-D-glutamate-meso-2,6-diaminoheptanedioate [extracellular space] <=> L-alanine-D-glutamate-meso-2,6-diaminoheptanedioate [periplasm] | several | - | - | -
LalaDgluMdapDala (pentapeptide) transport via diffusion (extracellular to periplasm) | L-alanine-D-glutamate-meso-2,6-diaminoheptanedioate-D-alanine [extracellular space] <=> L-alanine-D-glutamate-meso-2,6-diaminoheptanedioate-D-alanine [periplasm] | several | - | - | -
N-acetylmuramate transport via diffusion (extracellular to periplasm) | N-Acetylmuramate [extracellular space] => N-Acetylmuramate [periplasm] | several | - | - | -
L-alanine transport via diffusion (extracellular to periplasm) | L-Alanine [extracellular space] <=> L-Alanine [periplasm] | several | - | - | -
Allantoin transport via diffusion (extracellular to periplasm) | Allantoin [extracellular space] <=> Allantoin [periplasm] | several | - | - | -
GlcNAc-anhMurNAc transport via diffusion (extracellular to periplasm) | N-Acetyl-D-glucosamine(anhydrous)N-Acetylmuramic acid [extracellular space] <=> N-Acetyl-D-glucosamine(anhydrous)N-Acetylmuramic acid [periplasm] | several | - | - | -
L-arabinose transport via diffusion (extracellular to periplasm) | L-Arabinose [extracellular space] <=> L-Arabinose [periplasm] | several | - | - | -
L-aspartate transport via diffusion (extracellular to periplasm) | L-Aspartate [extracellular space] <=> L-Aspartate [periplasm] | several | - | - | -
Beta-alanine transport via diffusion (extracellular to periplasm) | Beta-Alanine [extracellular space] <=> Beta-Alanine [periplasm] | several | - | - | -
Cadmium (Cd+2) transport via diffusion (extracellular to periplasm) | Cadmium [extracellular space] <=> Cadmium [periplasm] | several | - | - | -
L-Cysteinylglycine transport via diffusion (extracellular to periplasm) | Cys-Gly [extracellular space] <=> Cys-Gly [periplasm] | several | - | - | -
Citrate transport via diffusion (extracellular to periplasm) | Citrate [extracellular space] <=> Citrate [periplasm] | several | - | - | -
L-carnitine transport via diffusion (extracellular to periplasm) | L-Carnitine [extracellular space] <=> L-Carnitine [periplasm] | several | - | - | -
Copper (Cu+2) transport via diffusion (extracellular to periplasm) | Cu2+ [extracellular space] <=> Cu2+ [periplasm] | several | - | - | -
D-Alanine transport via diffusion (extracellular to periplasm) | D-Alanine [extracellular space] <=> D-Alanine [periplasm] | several | - | - | -
D-arabinose transport via diffusion (extracellular to periplasm) | D Arabinose [extracellular space] <=> D Arabinose [periplasm] | several | - | WP_073504463.1 | -
D-serine transport via diffusion (extracellular to periplasm) | D-Serine [extracellular space] <=> D-Serine [periplasm] | several | - | - | -
D-fructose transport via diffusion (extracellular to periplasm) | D-Fructose [extracellular space] <=> D-Fructose [periplasm] | several | - | - | -
Glycerophoglycerol transport via diffusion (extracellular to periplasm) | Glycerophosphoglycerol [extracellular space] <=> Glycerophosphoglycerol [periplasm] | several | - | - | -
Glycine transport via diffusion (extracellular to periplasm) | Glycine [extracellular space] <=> Glycine [periplasm] | several | - | - | -
H2O transport via diffusion (extracellular to periplasm) | H2O [extracellular space] <=> H2O [periplasm] | several | - | none (spontaneous) | -
Citrate transport via diffusion extracellular to periplasm | Isocitrate [extracellular space] <=> Isocitrate [periplasm] | several | - | - | -
Inositol transport via diffusion (extracellular to periplasm) | Myo-Inositol [extracellular space] <=> Myo-Inositol [periplasm] | several | - | - | -
S-methyl-L-methionine transport via diffusion (extracellular to periplasm) | S-Methyl-L-methionine [extracellular space] <=> S-Methyl-L-methionine [periplasm] | several | - | - | -
Ammonia transport via diffusion (extracellular to periplasm) | Ammonium [extracellular space] <=> Ammonium [periplasm] | several | - | none (spontaneous) | -
Phosphate transport via diffusion (extracellular to periplasm) | Phosphate [extracellular space] <=> Phosphate [periplasm] | several | - | - | -
L-proline transport via diffusion (extracellular to periplasm) | L-Proline [extracellular space] <=> L-Proline [periplasm] | several | - | - | -
Putrescine transport via diffusion (extracellular to periplasm) | Putrescine [extracellular space] <=> Putrescine [periplasm] | several | - | - | -
Raffinose transport transport via diffusion extracellular to periplasm | Raffinose [extracellular space] <=> Raffinose [periplasm] | several | - | WP_073504463.1 | -
Sucrose transport transport via diffusion (extracellular to periplasm) | Sucrose [extracellular space] <=> Sucrose [periplasm] | several | - | - | -
Sucrose transport via permease | Sucrose [periplasm] => Sucrose [cytosol] | several | - | WP_073505809.1 | -
D-xylose transport via diffusion (extracellular to periplasm) | D-Xylose [extracellular space] <=> D-Xylose [periplasm] | several | - | - | -
Zinc (Zn+2) transport via diffusion (extracellular to periplasm) | Zinc [extracellular space] <=> Zinc [periplasm] | several | - | - | -

Genes: WP_073504463.1, WP_073505809.1

Subsystem: Transport, Outer Membrane Porin